One subsystem of bin12.fa_assembly.RAST.mdl (vicru93/Community-scale-metabolic-modelling-in-AD), a genome-scale metabolic model of an organism or community that the file does not name: 3 reactions.
The model file names no subsystems; reactions are grouped by the subsystem or pathway that their identifiers have in BiGG, VMH, KEGG or MetaCyc, so a group may be only a fragment of its pathway.

1. 1,4-dihydroxy-2-naphthoate octaprenyltransferase, EC 2.5.1.74
   1-4-Dihydroxy-2-naphthoate + Farnesylfarnesylgeraniol → 2-Demethylmenaquinol 8 + CO2 + PPi  (cytosol)

2. 5-demethylubiquinone-8 methyltransferase, EC 2.1.1.64
   2-Octaprenyl-3-methyl-5-hydroxy-6-methoxy-1,4-benzoquinol + S-Adenosyl-L-methionine → Ubiquinol-8 + S-Adenosyl-homocysteine + H+  (cytosol)

3. 2-Octaprenyl-6-methoxy-benzoquinol methylase, EC 2.1.1.201
   S-Adenosyl-L-methionine + 2-Octaprenyl-6-methoxy-1,4-benzoquinol → S-Adenosyl-homocysteine + H+ + 2-Octaprenyl3-methyl-6-methoxy- 1,4-benzoquinol  (cytosol)

Subsystem: superpathway of chorismate metabolism